One subsystem of AGORA 1.03 Parabacteroides gordonii DSM 23371, a genome-scale metabolic model of Parabacteroides gordonii DSM 23371: 14 reactions and 18 genes.

reaction | equation | compartment | EC | gene rule | PMID
D-Fructose 1-Phosphate D-Glyceraldehyde-3-Phosphate-Lyase | D-Fructose 1-phosphate <=> Dihydroxyacetone phosphate + D-Glyceraldehyde | cytosol | 4.1.2.13 | g.207225.CDS.1101 or g.207225.CDS.2231 | -
Rhamnulose-1-phosphate aldolase | L-Rhamnulose 1-phosphate <=> Dihydroxyacetone phosphate + (S)-lactaldehyde | cytosol | 4.1.2.19 | g.207225.CDS.298 | -
Triokinase | ATP + D-Glyceraldehyde => ADP + Glyceraldehyde 3-phosphate + H+ | cytosol | 2.7.1.28 | g.207225.CDS.3033 | -
L-fucose isomerase | L-fucose <=> L-fuculose | cytosol | 5.3.1.3 | g.207225.CDS.3820 | -
Hexokinase (D-Mannose:ATP) | ATP + D-Mannose => ADP + H+ + D-Mannose 6-phosphate | cytosol | 2.7.1.1, 2.7.1.7 | - | -
Mannose-6-Phosphate Isomerase | D-Mannose 6-phosphate <=> D-Fructose 6-phosphate | cytosol | 5.3.1.8 | g.207225.CDS.5250 or g.207225.CDS.2160 | -
Phosphomannomutase | D-Mannose 1-phosphate <=> D-Mannose 6-phosphate | cytosol | 5.4.2.8 | g.207225.CDS.4873 | -
Mannose-1-Phosphate Guanylyltransferase (GDP) | GDP + H+ + D-Mannose 1-phosphate => GDP-alpha-D-mannose(2-) + phosphate | cytosol | 2.7.7.22 | g.207225.CDS.1011 or g.207225.CDS.1011 | -
GDP-D-Mannose Dehydratase | GDP-alpha-D-mannose(2-) => GDP-4-dehydro-6-deoxy-alpha-D-mannose(2-) + H2O | cytosol | 4.2.1.47 | g.207225.CDS.4990 | -
GDP-L-Fucose Synthase | GDP-4-dehydro-6-deoxy-alpha-D-mannose(2-) + H+ + NADPH => GDP-L-fucose(2-) + NADP+ | cytosol | 1.1.1.271 | g.207225.CDS.4770 | -
L-rhamnose isomerase | L-Rhamnose <=> L-Rhamnulose | cytosol | 5.3.1.14 | g.207225.CDS.269 or g.207225.CDS.269 | -
rhamnulokinase | ATP + L-Rhamnulose => ADP + H+ + L-Rhamnulose 1-phosphate | cytosol | 2.7.1.5 | g.207225.CDS.429 | -
xylose isomerase | D-glucose <=> D-Fructose | cytosol | 5.3.1.5 | g.207225.CDS.4889 or g.207225.CDS.3587 | -
Hexokinase (D-Fructose:ATP) | ATP + D-Fructose => ADP + D-Fructose 6-phosphate + H+ | cytosol | 2.7.1.1, 2.7.1.4 | g.207225.CDS.2365 or g.207225.CDS.3781 or g.207225.CDS.2586 | -

Subsystem: Fructose and mannose metabolism